Path2Models BMID000000141816: Cysteine and methionine metabolism
Organism: Streptococcus suis (strain P1/7)
33 reactions and 31 genes.
The model assigns no subsystems; reactions are grouped by the KEGG pathway of their KEGG reaction, so a group may be only a fragment of its pathway. Arrows are two-way because the pipeline did not curate directions.

1. ATP:L-aspartate 4-phosphotransferase (MNXR861_i), EC 2.7.2.4
   ATP + L-aspartate(1-) <=> 4-phosphonato-L-aspartic acid(2-) + ADP  (intracellular)
   Genes: SSU1611 or MetaCyc_GJDS_1661_MONOMER

2. L-Aspartate-4-semialdehyde:NADP+ oxidoreductase (phosphorylating) (MNXR832_i), EC 1.2.1.11
   H(+) + 4-phosphonato-L-aspartic acid(2-) + NADPH <=> L-aspartate 4-semialdehyde + NADP(+) + phosphate  (intracellular)
   Genes: SSU0671 or MetaCyc_GJDS_719_MONOMER

3. L-Homoserine:NAD+ oxidoreductase (MNXR3044_i), EC 1.1.1.3
   H(+) + NADH(2-) + L-aspartate 4-semialdehyde <=> L-homoserine zwitterion + NAD(+)  (intracellular)
   Genes: SSU0747

4. L-homoserine:NADP+ oxidoreductase (MNXR3045_i), EC 1.1.1.3
   H(+) + L-aspartate 4-semialdehyde + NADPH <=> L-homoserine zwitterion + NADP(+)  (intracellular)
   Genes: SSU0747 or MetaCyc_GJDS_800_MONOMER

5. Succinyl-CoA:L-homoserine O-succinyltransferase (MNXR3051_i), EC 2.3.1.46
   CoA + O-succinyl-L-homoserinate(1-) <=> L-homoserine zwitterion + succinyl-CoA(5-)  (intracellular)
   Genes: SSU1138

6. Acetyl-CoA:L-homoserine O-acetyltransferase (MNXR3046_i), EC 2.3.1.31
   CoA + O-acetyl-L-homoserine zwitterion <=> acetyl-CoA(4-) + L-homoserine zwitterion  (intracellular)

7. acetyl-CoA:L-serine O-acetyltransferase (MNXR4808_i), EC 2.3.1.30
   CoA + O-acetyl-L-serine zwitterion <=> acetyl-CoA(4-) + L-serine  (intracellular)
   Genes: SSU1720 or MetaCyc_GJDS_1770_MONOMER

8. L-Serine hydro-lyase (MNXR4815_i), EC 4.3.1.17
   2-aminoacrylic acid + H2O <=> L-serine  (intracellular)
   Genes: SSU1948 or SSU1949

9. L-serine hydro-lyase (adding homocysteine; L-cystathionine-forming) (MNXR1363_i), EC 4.2.1.22
   H2O + L-cystathionine dizwitterion <=> homocysteine zwitterion + L-serine  (intracellular)
   Genes: MetaCyc_GJDS_432_MONOMER

10. L-cystathionine L-homocysteine-lyase (deaminating; pyruvate-forming) (MNXR1361_i), EC 4.4.1.8
   H2O + L-cystathionine dizwitterion <=> homocysteine zwitterion + NH4(+) + pyruvate  (intracellular)
   Genes: SSU1375 or MetaCyc_GJDS_1426_MONOMER

11. 5-Methyltetrahydropteroyltri-L-glutamate:L-homocysteine S-methyltransferase (MNXR7613_i), EC 2.1.1.14
   homocysteine zwitterion + 5-methyltetrahydropteroyltri-L-glutamate(4-) <=> tetrahydropteroyltri-L-glutamate(4-) + L-methionine zwitterion  (intracellular)
   Genes: SSU1579 or SSU1813 or MetaCyc_GJDS_1628_MONOMER or MetaCyc_GJDS_1864_MONOMER

12. ATP:L-methionine S-adenosyltransferase (MNXR3487_i), EC 2.5.1.6
   H2O + ATP + L-methionine zwitterion <=> diphosphate(3-) + S-adenosyl-L-methionine + phosphate  (intracellular)
   Genes: SSU1435 or MetaCyc_GJDS_1484_MONOMER

13. S-Adenosyl-L-methionine:L-homocysteine S-methyltransferase (MNXR2929_i), EC 2.1.1.-, 2.1.1.10
   H(+) + S-adenosyl-L-homocysteine + L-methionine zwitterion <=> homocysteine zwitterion + S-adenosyl-L-methionine  (intracellular)
   Genes: SSU1813 or SSU1579 or MetaCyc_GJDS_1864_MONOMER

14. S-(5-deoxy-D-ribos-5-yl)-L-homocysteine homocysteine-lyase [(4S)-4,5-dihydroxypentan-2,3-dione-forming] (MNXR4623_i), EC 4.4.1.21
   homocysteine zwitterion + (S)-4,5-dihydroxypentane-2,3-dione <=> S-(5-deoxy-D-ribos-5-yl)-L-homocysteine zwitterion  (intracellular)
   Genes: SSU0376 or MetaCyc_GJDS_418_MONOMER

15. S-Adenosyl-L-homocysteine homocysteinylribohydrolase (MNXR579_i), EC 3.2.2.9
   adenine + S-(5-deoxy-D-ribos-5-yl)-L-homocysteine zwitterion <=> S-adenosyl-L-homocysteine + H2O  (intracellular)
   Genes: SSU1394 or MetaCyc_GJDS_1444_MONOMER

16. O4-succinyl-L-homoserine:hydrogen sulfide S-(3-amino-3-carboxypropyl)transferase (MNXR32404_i), EC 2.5.1.-, 2.5.1.48, 4.2.99.9
   O-succinyl-L-homoserinate(1-) + hydrogen sulfide <=> homocysteine zwitterion + succinate(2-)  (intracellular)
   Genes: SSU1376

17. O-acetyl-L-homoserine acetate-lyase (L-homocysteine forming) (MNXR14935_i), EC 2.5.1.49
   H(+) + thioredoxin + trioxidosulfanidosulfate(1-) + O-acetyl-L-homoserine zwitterion <=> homocysteine zwitterion + thioredoxin disulfide + acetate + HSO(3)(-)  (intracellular)
   Genes: SSU1376 or SSU0887

18. O3-acetyl-L-serine:hydrogen-sulfide 2-amino-2-carboxyethyltransferase (MNXR30965_i), EC 2.5.1.47, 2.5.1.49, 2.5.1.65, 4.2.99.8
   acetate + L-cysteine zwitterion <=> O-acetyl-L-serine zwitterion + hydrogen sulfide  (intracellular)
   Genes: SSU0391 or MetaCyc_GJDS_432_MONOMER

19. O3-Acetyl-L-serine acetate-lyase (adding hydrogen sulfide) (MNXR1354_i), EC 2.5.1.47, 2.5.1.48
   H(+) + S-sulfo-L-cysteine + acetate <=> trioxidosulfanidosulfate(1-) + O-acetyl-L-serine zwitterion  (intracellular)
   Genes: MetaCyc_GJDS_432_MONOMER

20. L-Cysteine hydrogen-sulfide-lyase (deaminating; pyruvate-forming) (MNXR32753_i), EC 4.1.99.1, 4.4.1.1, 4.4.1.8
   H2O + L-cysteine zwitterion <=> H(+) + NH4(+) + pyruvate + hydrogen sulfide  (intracellular)
   Genes: SSU1375 or MetaCyc_GJDS_776_MONOMER

21. O-acetyl-L-homoserine:hydrogen sulfide S-(3-amino-3-carboxypropyl)transferase (MNXR30666_i), EC 2.5.1.49, 4.2.99.10, 4.2.99.8
   O-acetyl-L-homoserine zwitterion + hydrogen sulfide <=> homocysteine zwitterion + acetate  (intracellular)
   Genes: SSU0887 or SSU1376 or MetaCyc_GJDS_938_MONOMER

22. O-Acetyl-L-homoserine succinate-lyase (adding cysteine) (MNXR3488_i), EC 2.5.1.48, 2.5.1.49, 4.2.99.9
   H(+) + acetate + L-cystathionine dizwitterion <=> L-cysteine zwitterion + O-acetyl-L-homoserine zwitterion  (intracellular)
   Genes: SSU1376 or MetaCyc_GJDS_1426_MONOMER

23. O-Succinyl-L-homoserine succinate-lyase (adding cysteine) (MNXR4843_i), EC 2.5.1.48, 4.2.99.9
   H(+) + succinate(2-) + L-cystathionine dizwitterion <=> L-cysteine zwitterion + O-succinyl-L-homoserinate(1-)  (intracellular)
   Genes: SSU1376 or MetaCyc_GJDS_1426_MONOMER

24. L-cystathionine cysteine-lyase (deaminating; 2-oxobutanoate-forming) (MNXR1358_i), EC 4.4.1.1
   H2O + L-cystathionine dizwitterion <=> NH4(+) + 2-oxobutanoate + L-cysteine zwitterion  (intracellular)
   Genes: MetaCyc_GJDS_776_MONOMER

25. O-Succinyl-L-homoserine succinate-lyase (deaminating; 2-oxobutanoate-forming) (MNXR4845_i), EC 2.5.1.48, 4.2.99.9
   H(+) + H2O + O-succinyl-L-homoserinate(1-) <=> 2 H(+) + NH4(+) + 2-oxobutanoate + succinate(2-)  (intracellular)
   Genes: SSU1376 or MetaCyc_GJDS_1426_MONOMER

26. L-Cystine L-Cysteine-lyase (deaminating) (MNXR1351_i), EC 4.4.1.1, 4.4.1.8
   H2O + L-cystine zwitterion <=> NH4(+) + pyruvate + 3-disulfanyl-L-alanine zwitterion  (intracellular)
   Genes: SSU1375

27. 5-Methyltetrahydrofolate:L-homocysteine S-methyltransferase (MNXR3495_i), EC 2.1.1.13, 2.1.1.14
   L-methionine zwitterion + (6S)-5,6,7,8-tetrahydrofolate <=> homocysteine zwitterion + 5-methyltetrahydrofolate(2-)  (intracellular)
   Genes: SSU1579 or SSU1813

28. Trimethylaminoacetate:L-homosysteine S-methyltransferase (MNXR949_i), EC 2.1.1.5
   homocysteine zwitterion + betaine <=> N,N-dimethylglycine zwitterion + L-methionine zwitterion  (intracellular)
   Genes: SSU1579 or SSU1813

29. 3-Mercaptolactate:NAD+ oxidoreductase (MNXR31849_i), EC 1.1.1.27
   H(+) + NADH(2-) + 3-mercaptopyruvate <=> NAD(+) + 3-Mercaptolactate  (intracellular)
   Genes: SSU0927

30. Methylthioadenosine methylthioribohydrolase (MNXR55735_i), EC 3.2.2.16, 3.2.2.9
   adenine + 5-S-methyl-5-thio-alpha-D-ribofuranose <=> 5'-S-methyl-5'-thioadenosine + H2O  (intracellular)
   Genes: SSU1394 or MetaCyc_GJDS_1444_MONOMER

31. S-methyl-5'-thioadenosine:phosphate S-methyl-5-thio-alpha-D-ribosyl-transferase (MNXR3639_i), EC 2.4.2.28
   adenine + S-methyl-5-thio-alpha-D-ribose 1-phosphate(2-) <=> 5'-S-methyl-5'-thioadenosine + phosphate  (intracellular)
   Genes: MetaCyc_GJDS_1444_MONOMER

32. 5-Methylthio-5-deoxy-D-ribose-1-phosphate ketol-isomerase (MNXR3650_i), EC 5.3.1.23
   S-methyl-5-thio-alpha-D-ribose 1-phosphate(2-) <=> S-methyl-5-thio-D-ribulose 1-phosphate(2-)  (intracellular)

33. L-cysteate:2-oxoglutarate aminotransferase (MNXR31786_i), EC 2.6.1.1
   2-oxoglutarate + L-cysteate(1-) <=> 3-sulfonatopyruvate(2-) + L-glutamate  (intracellular)
   Genes: MetaCyc_GJDS_623_MONOMER